Transport in an organism or community that the file does not name (part 46 of 110)
Subsystem of modelKMX_EST (edkerk/pcSecYeastSpecies), a genome-scale metabolic model of an organism or community that the file does not name. It holds 21473 reactions and 269 genes.
The model file names no subsystems; reactions are grouped by the subsystem or pathway that their identifiers have in BiGG, VMH, KEGG or MetaCyc, so a group may be only a fragment of its pathway.

6532. r_1608_8_fwd_complex_formation
   KLMA 10712 folding [mitochondrion] → r 1608 8 fwd complex [cytoplasm]

6533. r_1608_8_rvs_complex_formation
   KLMA 10712 folding [mitochondrion] → r 1608 8 rvs complex [cytoplasm]

6534. r_1608_9_fwd_complex_formation
   KLMA 50274 folding [mitochondrion] → r 1608 9 fwd complex [cytoplasm]

6535. r_1608_9_rvs_complex_formation
   KLMA 50274 folding [mitochondrion] → r 1608 9 rvs complex [cytoplasm]

6536. r_1610_1_fwd_complex_formation
   KLMA_20691_folding [endoplasmic reticulum] → r 1610 1 fwd complex [cytoplasm]

6537. r_1610_1_rvs_complex_formation
   KLMA_20691_folding [endoplasmic reticulum] → r 1610 1 rvs complex [cytoplasm]

6538. r_1610_6_fwd_complex_formation
   KLMA 10712 folding [mitochondrion] → r 1610 6 fwd complex [cytoplasm]

6539. r_1610_6_rvs_complex_formation
   KLMA 10712 folding [mitochondrion] → r 1610 6 rvs complex [cytoplasm]

6540. r_1610_7_fwd_complex_formation
   KLMA 50274 folding [mitochondrion] → r 1610 7 fwd complex [cytoplasm]

6541. r_1610_7_rvs_complex_formation
   KLMA 50274 folding [mitochondrion] → r 1610 7 rvs complex [cytoplasm]

6542. r_1624_1_fwd_complex_formation
   KLMA_20691_folding [endoplasmic reticulum] → r 1624 1 fwd complex [cytoplasm]

6543. r_1624_1_rvs_complex_formation
   KLMA_20691_folding [endoplasmic reticulum] → r 1624 1 rvs complex [cytoplasm]

6544. r_1624_5_fwd_complex_formation
   KLMA 10712 folding [mitochondrion] → r 1624 5 fwd complex [cytoplasm]

6545. r_1624_5_rvs_complex_formation
   KLMA 10712 folding [mitochondrion] → r 1624 5 rvs complex [cytoplasm]

6546. r_1624_6_fwd_complex_formation
   KLMA 50274 folding [mitochondrion] → r 1624 6 fwd complex [cytoplasm]

6547. r_1624_6_rvs_complex_formation
   KLMA 50274 folding [mitochondrion] → r 1624 6 rvs complex [cytoplasm]

6548. r_1631_11_fwd_complex_formation
   KLMA 10712 folding [mitochondrion] → r 1631 11 fwd complex [cytoplasm]

6549. r_1631_11_rvs_complex_formation
   KLMA 10712 folding [mitochondrion] → r 1631 11 rvs complex [cytoplasm]

6550. r_1631_12_fwd_complex_formation
   KLMA 50274 folding [mitochondrion] → r 1631 12 fwd complex [cytoplasm]

6551. r_1631_12_rvs_complex_formation
   KLMA 50274 folding [mitochondrion] → r 1631 12 rvs complex [cytoplasm]

6552. r_1631_4_fwd_complex_formation
   KLMA_70045_folding [endoplasmic reticulum] → r 1631 4 fwd complex [cytoplasm]

6553. r_1631_4_rvs_complex_formation
   KLMA_70045_folding [endoplasmic reticulum] → r 1631 4 rvs complex [cytoplasm]

6554. r_1631_7_fwd_complex_formation
   KLMA_20691_folding [endoplasmic reticulum] → r 1631 7 fwd complex [cytoplasm]

6555. r_1631_7_rvs_complex_formation
   KLMA_20691_folding [endoplasmic reticulum] → r 1631 7 rvs complex [cytoplasm]

6556. r_1639_1_fwd_complex_formation
   KLMA_20691_folding [endoplasmic reticulum] → r 1639 1 fwd complex [cytoplasm]

6557. r_1639_1_rvs_complex_formation
   KLMA_20691_folding [endoplasmic reticulum] → r 1639 1 rvs complex [cytoplasm]

6558. r_1639_6_fwd_complex_formation
   KLMA 10712 folding [mitochondrion] → r 1639 6 fwd complex [cytoplasm]

6559. r_1639_6_rvs_complex_formation
   KLMA 10712 folding [mitochondrion] → r 1639 6 rvs complex [cytoplasm]

6560. r_1639_7_fwd_complex_formation
   KLMA 50274 folding [mitochondrion] → r 1639 7 fwd complex [cytoplasm]

6561. r_1639_7_rvs_complex_formation
   KLMA 50274 folding [mitochondrion] → r 1639 7 rvs complex [cytoplasm]

6562. r_1646_1_fwd_complex_formation
   KLMA_20691_folding [endoplasmic reticulum] → r 1646 1 fwd complex [cytoplasm]

6563. r_1646_1_rvs_complex_formation
   KLMA_20691_folding [endoplasmic reticulum] → r 1646 1 rvs complex [cytoplasm]

6564. r_1646_6_fwd_complex_formation
   KLMA 10712 folding [mitochondrion] → r 1646 6 fwd complex [cytoplasm]

6565. r_1646_6_rvs_complex_formation
   KLMA 10712 folding [mitochondrion] → r 1646 6 rvs complex [cytoplasm]

6566. r_1646_7_fwd_complex_formation
   KLMA 50274 folding [mitochondrion] → r 1646 7 fwd complex [cytoplasm]

6567. r_1646_7_rvs_complex_formation
   KLMA 50274 folding [mitochondrion] → r 1646 7 rvs complex [cytoplasm]

6568. r_1653_1_fwd_complex_formation
   KLMA_20691_folding [endoplasmic reticulum] → r 1653 1 fwd complex [cytoplasm]

6569. r_1653_1_rvs_complex_formation
   KLMA_20691_folding [endoplasmic reticulum] → r 1653 1 rvs complex [cytoplasm]

6570. r_1653_6_fwd_complex_formation
   KLMA 10712 folding [mitochondrion] → r 1653 6 fwd complex [cytoplasm]

6571. r_1653_6_rvs_complex_formation
   KLMA 10712 folding [mitochondrion] → r 1653 6 rvs complex [cytoplasm]

6572. r_1653_7_fwd_complex_formation
   KLMA 50274 folding [mitochondrion] → r 1653 7 fwd complex [cytoplasm]

6573. r_1653_7_rvs_complex_formation
   KLMA 50274 folding [mitochondrion] → r 1653 7 rvs complex [cytoplasm]

6574. r_1668_1_fwd_complex_formation
   KLMA_20691_folding [endoplasmic reticulum] → r 1668 1 fwd complex [cytoplasm]

6575. r_1668_1_rvs_complex_formation
   KLMA_20691_folding [endoplasmic reticulum] → r 1668 1 rvs complex [cytoplasm]

6576. r_1668_7_fwd_complex_formation
   KLMA 10712 folding [mitochondrion] → r 1668 7 fwd complex [cytoplasm]

6577. r_1668_7_rvs_complex_formation
   KLMA 10712 folding [mitochondrion] → r 1668 7 rvs complex [cytoplasm]

6578. r_1668_8_fwd_complex_formation
   KLMA 50274 folding [mitochondrion] → r 1668 8 fwd complex [cytoplasm]

6579. r_1668_8_rvs_complex_formation
   KLMA 50274 folding [mitochondrion] → r 1668 8 rvs complex [cytoplasm]

6580. r_1673_1_fwd_complex_formation
   KLMA_20691_folding [endoplasmic reticulum] → r 1673 1 fwd complex [cytoplasm]

6581. r_1673_1_rvs_complex_formation
   KLMA_20691_folding [endoplasmic reticulum] → r 1673 1 rvs complex [cytoplasm]

6582. r_1673_5_fwd_complex_formation
   KLMA 10712 folding [mitochondrion] → r 1673 5 fwd complex [cytoplasm]

6583. r_1673_5_rvs_complex_formation
   KLMA 10712 folding [mitochondrion] → r 1673 5 rvs complex [cytoplasm]

6584. r_1673_6_fwd_complex_formation
   KLMA 50274 folding [mitochondrion] → r 1673 6 fwd complex [cytoplasm]

6585. r_1673_6_rvs_complex_formation
   KLMA 50274 folding [mitochondrion] → r 1673 6 rvs complex [cytoplasm]

6586. r_1678_1_fwd_complex_formation
   KLMA_20691_folding [endoplasmic reticulum] → r 1678 1 fwd complex [cytoplasm]

6587. r_1678_1_rvs_complex_formation
   KLMA_20691_folding [endoplasmic reticulum] → r 1678 1 rvs complex [cytoplasm]

6588. r_1678_6_fwd_complex_formation
   KLMA 10712 folding [mitochondrion] → r 1678 6 fwd complex [cytoplasm]

6589. r_1678_6_rvs_complex_formation
   KLMA 10712 folding [mitochondrion] → r 1678 6 rvs complex [cytoplasm]

6590. r_1678_7_fwd_complex_formation
   KLMA 50274 folding [mitochondrion] → r 1678 7 fwd complex [cytoplasm]

6591. r_1678_7_rvs_complex_formation
   KLMA 50274 folding [mitochondrion] → r 1678 7 rvs complex [cytoplasm]

6592. r_1687_1_fwd_complex_formation
   KLMA_20691_folding [endoplasmic reticulum] → r 1687 1 fwd complex [cytoplasm]

6593. r_1687_1_rvs_complex_formation
   KLMA_20691_folding [endoplasmic reticulum] → r 1687 1 rvs complex [cytoplasm]

6594. r_1687_6_fwd_complex_formation
   KLMA 10712 folding [mitochondrion] → r 1687 6 fwd complex [cytoplasm]

6595. r_1687_6_rvs_complex_formation
   KLMA 10712 folding [mitochondrion] → r 1687 6 rvs complex [cytoplasm]

6596. r_1687_7_fwd_complex_formation
   KLMA 50274 folding [mitochondrion] → r 1687 7 fwd complex [cytoplasm]

6597. r_1687_7_rvs_complex_formation
   KLMA 50274 folding [mitochondrion] → r 1687 7 rvs complex [cytoplasm]

6598. r_1695_1_fwd_complex_formation
   KLMA_20691_folding [endoplasmic reticulum] → r 1695 1 fwd complex [cytoplasm]

6599. r_1695_1_rvs_complex_formation
   KLMA_20691_folding [endoplasmic reticulum] → r 1695 1 rvs complex [cytoplasm]

6600. r_1695_5_fwd_complex_formation
   KLMA 10712 folding [mitochondrion] → r 1695 5 fwd complex [cytoplasm]

6601. r_1695_5_rvs_complex_formation
   KLMA 10712 folding [mitochondrion] → r 1695 5 rvs complex [cytoplasm]

6602. r_1695_6_fwd_complex_formation
   KLMA 50274 folding [mitochondrion] → r 1695 6 fwd complex [cytoplasm]

6603. r_1695_6_rvs_complex_formation
   KLMA 50274 folding [mitochondrion] → r 1695 6 rvs complex [cytoplasm]

6604. r_1700_1_fwd_complex_formation
   KLMA_20691_folding [endoplasmic reticulum] → r 1700 1 fwd complex [cytoplasm]

6605. r_1700_1_rvs_complex_formation
   KLMA_20691_folding [endoplasmic reticulum] → r 1700 1 rvs complex [cytoplasm]

6606. r_1700_7_fwd_complex_formation
   KLMA 10712 folding [mitochondrion] → r 1700 7 fwd complex [cytoplasm]

6607. r_1700_7_rvs_complex_formation
   KLMA 10712 folding [mitochondrion] → r 1700 7 rvs complex [cytoplasm]

6608. r_1700_8_fwd_complex_formation
   KLMA 50274 folding [mitochondrion] → r 1700 8 fwd complex [cytoplasm]

6609. r_1700_8_rvs_complex_formation
   KLMA 50274 folding [mitochondrion] → r 1700 8 rvs complex [cytoplasm]

6610. r_1702_1_fwd_complex_formation
   KLMA_20691_folding [endoplasmic reticulum] → r 1702 1 fwd complex [cytoplasm]

6611. r_1702_1_rvs_complex_formation
   KLMA_20691_folding [endoplasmic reticulum] → r 1702 1 rvs complex [cytoplasm]

6612. r_1702_6_fwd_complex_formation
   KLMA 10712 folding [mitochondrion] → r 1702 6 fwd complex [cytoplasm]

6613. r_1702_6_rvs_complex_formation
   KLMA 10712 folding [mitochondrion] → r 1702 6 rvs complex [cytoplasm]

6614. r_1702_7_fwd_complex_formation
   KLMA 50274 folding [mitochondrion] → r 1702 7 fwd complex [cytoplasm]

6615. r_1702_7_rvs_complex_formation
   KLMA 50274 folding [mitochondrion] → r 1702 7 rvs complex [cytoplasm]

6616. r_1705_2_fwd_complex_formation
   KLMA 30672 folding [vacuole] → r 1705 2 fwd complex [cytoplasm]

6617. r_1705_2_rvs_complex_formation
   KLMA 30672 folding [vacuole] → r 1705 2 rvs complex [cytoplasm]

6618. r_1706_1_fwd_complex_formation
   KLMA_20691_folding [endoplasmic reticulum] → r 1706 1 fwd complex [cytoplasm]

6619. r_1706_1_rvs_complex_formation
   KLMA_20691_folding [endoplasmic reticulum] → r 1706 1 rvs complex [cytoplasm]

6620. r_1706_5_fwd_complex_formation
   KLMA 10712 folding [mitochondrion] → r 1706 5 fwd complex [cytoplasm]

6621. r_1706_5_rvs_complex_formation
   KLMA 10712 folding [mitochondrion] → r 1706 5 rvs complex [cytoplasm]

6622. r_1706_6_fwd_complex_formation
   KLMA 50274 folding [mitochondrion] → r 1706 6 fwd complex [cytoplasm]

6623. r_1706_6_rvs_complex_formation
   KLMA 50274 folding [mitochondrion] → r 1706 6 rvs complex [cytoplasm]

6624. r_1708_1_fwd_complex_formation
   KLMA_20691_folding [endoplasmic reticulum] → r 1708 1 fwd complex [cytoplasm]

6625. r_1708_1_rvs_complex_formation
   KLMA_20691_folding [endoplasmic reticulum] → r 1708 1 rvs complex [cytoplasm]

6626. r_1708_2_fwd_complex_formation
   KLMA_20368_folding [endoplasmic reticulum] → r 1708 2 fwd complex [cytoplasm]

6627. r_1708_2_rvs_complex_formation
   KLMA_20368_folding [endoplasmic reticulum] → r 1708 2 rvs complex [cytoplasm]

6628. r_1708_4_fwd_complex_formation
   KLMA_10598_folding [endoplasmic reticulum] → r 1708 4 fwd complex [cytoplasm]

6629. r_1708_4_rvs_complex_formation
   KLMA_10598_folding [endoplasmic reticulum] → r 1708 4 rvs complex [cytoplasm]

6630. r_1708_8_fwd_complex_formation
   KLMA 10712 folding [mitochondrion] → r 1708 8 fwd complex [cytoplasm]

6631. r_1708_8_rvs_complex_formation
   KLMA 10712 folding [mitochondrion] → r 1708 8 rvs complex [cytoplasm]

6632. r_1708_9_fwd_complex_formation
   KLMA 50274 folding [mitochondrion] → r 1708 9 fwd complex [cytoplasm]

6633. r_1708_9_rvs_complex_formation
   KLMA 50274 folding [mitochondrion] → r 1708 9 rvs complex [cytoplasm]

6634. r_1719_1_fwd_complex_formation
   KLMA_20691_folding [endoplasmic reticulum] → r 1719 1 fwd complex [cytoplasm]

6635. r_1719_1_rvs_complex_formation
   KLMA_20691_folding [endoplasmic reticulum] → r 1719 1 rvs complex [cytoplasm]

6636. r_1719_6_fwd_complex_formation
   KLMA 10712 folding [mitochondrion] → r 1719 6 fwd complex [cytoplasm]

6637. r_1719_6_rvs_complex_formation
   KLMA 10712 folding [mitochondrion] → r 1719 6 rvs complex [cytoplasm]

6638. r_1719_7_fwd_complex_formation
   KLMA 50274 folding [mitochondrion] → r 1719 7 fwd complex [cytoplasm]

6639. r_1719_7_rvs_complex_formation
   KLMA 50274 folding [mitochondrion] → r 1719 7 rvs complex [cytoplasm]

6640. KLMA_10005 Signal peptidase (KLMA_10005_co_translation_TC_sec_SPC_complex)
   H2O [cytoplasm] + KLMA 10005 translocate 3 [cytoplasm] → KLMA_10005 [endoplasmic reticulum] + KLMA_10005_sp [endoplasmic reticulum]

6641. KLMA_10005_export sp to cytosol (KLMA_10005_export_sp_to_c)
   KLMA_10005_sp [endoplasmic reticulum] → KLMA 10005 sp [cytoplasm]

6642. KLMA_10005_GPI_G6_M9_Survaliancecplx formation of misfoled protein_Yos9p_Hrd1p_Hrd3p (KLMA_10005_ERADL_sec_Sbh1p_Sss1p_Ssh1p_Cdc48p_Ubx2p_Ufd1p_Npl4p_complex)
   8 Ubiquitin for Transfer [cytoplasm] + KLMA_10005_GPI_G6_M9_misf_G5 [endoplasmic reticulum] → 8 Ubiquitin [cytoplasm] + KLMA 10005 GPI G6 M9 misf G6 [cytoplasm]

6643. KLMA 10005 GPI G6 M9 ERAD sec Dsk2p Rad23p Png1p Uba1p complex (KLMA_10005_ERAD7A_sec_Dsk2p_Rad23p_Png1p_Uba1p_complex)
   KLMA 10005 GPI G6 M9 misf G6 [cytoplasm] → 4 N-acetyl-alpha-D-glucosamine 1-phosphate [cytoplasm] + 14 D-mannose [endoplasmic reticulum] + KLMA 10005 misfolding [cytoplasm]

6644. KLMA 10005 GPI G6 M8 GNG G4 mature LDSV Arf1p Sec3p Sec5p Sec6p Sec8p Sec10p Sec15p Exo70p Exo84p Sec4p Chc1p Clc1p (KLMA_10005_LDSV_sec_Arf1p_Sec3p_Sec5p_Sec6p_Sec8p_Sec10p_Sec15p_Exo70p_Exo84p_Sec4p_Chc1p_Clc1p_complex)
   H2O [cytoplasm] + GTP [cytoplasm] + KLMA 10005 GPI G6 M8 GNG G4 mature[Golgi] [Golgi] → H+ [cytoplasm] + phosphate [cytoplasm] + GDP [cytoplasm] + KLMA_10005_folding [cell envelope]

6645. r_1318_9_complex_formation
   KLMA_10005_folding [cell envelope] → r 1318 9 complex [cytoplasm]

6646. r_1319_9_fwd_complex_formation
   KLMA_10005_folding [cell envelope] → r 1319 9 fwd complex [cytoplasm]

6647. r_1319_9_rvs_complex_formation
   KLMA_10005_folding [cell envelope] → r 1319 9 rvs complex [cytoplasm]

6648. r_1327_9_complex_formation
   KLMA_10005_folding [cell envelope] → r 1327 9 complex [cytoplasm]

6649. r_1330_9_complex_formation
   KLMA_10005_folding [cell envelope] → r 1330 9 complex [cytoplasm]

6650. r_1332_4_complex_formation
   KLMA_10005_folding [cell envelope] → r 1332 4 complex [cytoplasm]

6651. r_1342_9_complex_formation
   KLMA_10005_folding [cell envelope] → r 1342 9 complex [cytoplasm]

6652. r_1345_4_complex_formation
   KLMA_10005_folding [cell envelope] → r 1345 4 complex [cytoplasm]

6653. r_1354_9_complex_formation
   KLMA_10005_folding [cell envelope] → r 1354 9 complex [cytoplasm]

6654. r_1356_7_complex_formation
   KLMA_10005_folding [cell envelope] → r 1356 7 complex [cytoplasm]

6655. r_1357_10_complex_formation
   KLMA_10005_folding [cell envelope] → r 1357 10 complex [cytoplasm]

6656. r_1361_9_complex_formation
   KLMA_10005_folding [cell envelope] → r 1361 9 complex [cytoplasm]

6657. r_1363_10_complex_formation
   KLMA_10005_folding [cell envelope] → r 1363 10 complex [cytoplasm]

6658. r_1364_9_complex_formation
   KLMA_10005_folding [cell envelope] → r 1364 9 complex [cytoplasm]

6659. r_1365_9_complex_formation
   KLMA_10005_folding [cell envelope] → r 1365 9 complex [cytoplasm]

6660. r_1367_10_complex_formation
   KLMA_10005_folding [cell envelope] → r 1367 10 complex [cytoplasm]

6661. r_1368_7_complex_formation
   KLMA_10005_folding [cell envelope] → r 1368 7 complex [cytoplasm]

6662. r_1369_9_complex_formation
   KLMA_10005_folding [cell envelope] → r 1369 9 complex [cytoplasm]

6663. r_1371_9_complex_formation
   KLMA_10005_folding [cell envelope] → r 1371 9 complex [cytoplasm]

6664. r_1373_9_complex_formation
   KLMA_10005_folding [cell envelope] → r 1373 9 complex [cytoplasm]

6665. r_1374_9_complex_formation
   KLMA_10005_folding [cell envelope] → r 1374 9 complex [cytoplasm]

6666. r_1375_9_complex_formation
   KLMA_10005_folding [cell envelope] → r 1375 9 complex [cytoplasm]

6667. r_1376_9_complex_formation
   KLMA_10005_folding [cell envelope] → r 1376 9 complex [cytoplasm]

6668. r_1377_10_complex_formation
   KLMA_10005_folding [cell envelope] → r 1377 10 complex [cytoplasm]

6669. r_1378_10_complex_formation
   KLMA_10005_folding [cell envelope] → r 1378 10 complex [cytoplasm]

6670. r_1379_9_complex_formation
   KLMA_10005_folding [cell envelope] → r 1379 9 complex [cytoplasm]

6671. r_1394_1_fwd_complex_formation
   KLMA_10005_folding [cell envelope] → r 1394 1 fwd complex [cytoplasm]

6672. r_1394_1_rvs_complex_formation
   KLMA_10005_folding [cell envelope] → r 1394 1 rvs complex [cytoplasm]

6673. r_1401_9_complex_formation
   KLMA_10005_folding [cell envelope] → r 1401 9 complex [cytoplasm]

6674. r_1402_9_complex_formation
   KLMA_10005_folding [cell envelope] → r 1402 9 complex [cytoplasm]

6675. r_1403_9_complex_formation
   KLMA_10005_folding [cell envelope] → r 1403 9 complex [cytoplasm]

6676. r_1559_9_complex_formation
   KLMA_10005_folding [cell envelope] → r 1559 9 complex [cytoplasm]

6677. r_1560_9_complex_formation
   KLMA_10005_folding [cell envelope] → r 1560 9 complex [cytoplasm]

6678. KLMA_10008_Post_translation_PSTA_sec_BIP_NEFS_complex
   15 ATP [cytoplasm] + 15 H2O [cytoplasm] + KLMA 10008 translocate 3 [cytoplasm] → 15 H+ [cytoplasm] + 15 ADP [cytoplasm] + 15 phosphate [cytoplasm] + KLMA_10008 [endoplasmic reticulum]

6679. KLMA_10008_Survaliancecplx formation of misfoled protein_Yos9p_Hrd1p_Hrd3p (KLMA_10008_ERADL_sec_Sbh1p_Sss1p_Ssh1p_Cdc48p_Ubx2p_Ufd1p_Npl4p_complex)
   8 Ubiquitin for Transfer [cytoplasm] + KLMA_10008_misf_G5 [endoplasmic reticulum] → 8 Ubiquitin [cytoplasm] + KLMA 10008 misf G6 [cytoplasm]

6680. KLMA 10008 mature LDSV Arf1p Sec3p Sec5p Sec6p Sec8p Sec10p Sec15p Exo70p Exo84p Sec4p Chc1p Clc1p (KLMA_10008_LDSV_sec_Arf1p_Sec3p_Sec5p_Sec6p_Sec8p_Sec10p_Sec15p_Exo70p_Exo84p_Sec4p_Chc1p_Clc1p_complex)
   H2O [cytoplasm] + GTP [cytoplasm] + KLMA 10008 mature[Golgi] [Golgi] → H+ [cytoplasm] + phosphate [cytoplasm] + GDP [cytoplasm] + KLMA_10008_folding [cell envelope]

6681. r_1414_2_fwd_complex_formation
   KLMA_10008_folding [cell envelope] → r 1414 2 fwd complex [cytoplasm]

6682. r_1414_2_rvs_complex_formation
   KLMA_10008_folding [cell envelope] → r 1414 2 rvs complex [cytoplasm]

6683. r_1415_3_fwd_complex_formation
   KLMA_10008_folding [cell envelope] → r 1415 3 fwd complex [cytoplasm]

6684. r_1415_3_rvs_complex_formation
   KLMA_10008_folding [cell envelope] → r 1415 3 rvs complex [cytoplasm]

6685. r_1435_3_fwd_complex_formation
   KLMA_10008_folding [cell envelope] → r 1435 3 fwd complex [cytoplasm]

6686. r_1435_3_rvs_complex_formation
   KLMA_10008_folding [cell envelope] → r 1435 3 rvs complex [cytoplasm]

6687. r_1436_3_fwd_complex_formation
   KLMA_10008_folding [cell envelope] → r 1436 3 fwd complex [cytoplasm]

6688. r_1436_3_rvs_complex_formation
   KLMA_10008_folding [cell envelope] → r 1436 3 rvs complex [cytoplasm]

6689. r_1441_3_fwd_complex_formation
   KLMA_10008_folding [cell envelope] → r 1441 3 fwd complex [cytoplasm]

6690. r_1441_3_rvs_complex_formation
   KLMA_10008_folding [cell envelope] → r 1441 3 rvs complex [cytoplasm]

6691. r_1447_2_fwd_complex_formation
   KLMA_10008_folding [cell envelope] → r 1447 2 fwd complex [cytoplasm]

6692. r_1447_2_rvs_complex_formation
   KLMA_10008_folding [cell envelope] → r 1447 2 rvs complex [cytoplasm]

6693. r_1459_3_fwd_complex_formation
   KLMA_10008_folding [cell envelope] → r 1459 3 fwd complex [cytoplasm]

6694. r_1459_3_rvs_complex_formation
   KLMA_10008_folding [cell envelope] → r 1459 3 rvs complex [cytoplasm]

6695. r_1460_4_fwd_complex_formation
   KLMA_10008_folding [cell envelope] → r 1460 4 fwd complex [cytoplasm]

6696. r_1460_4_rvs_complex_formation
   KLMA_10008_folding [cell envelope] → r 1460 4 rvs complex [cytoplasm]

6697. r_1471_3_fwd_complex_formation
   KLMA_10008_folding [cell envelope] → r 1471 3 fwd complex [cytoplasm]

6698. r_1471_3_rvs_complex_formation
   KLMA_10008_folding [cell envelope] → r 1471 3 rvs complex [cytoplasm]

6699. r_1472_3_fwd_complex_formation
   KLMA_10008_folding [cell envelope] → r 1472 3 fwd complex [cytoplasm]

6700. r_1472_3_rvs_complex_formation
   KLMA_10008_folding [cell envelope] → r 1472 3 rvs complex [cytoplasm]

6701. r_1479_3_fwd_complex_formation
   KLMA_10008_folding [cell envelope] → r 1479 3 fwd complex [cytoplasm]

6702. r_1479_3_rvs_complex_formation
   KLMA_10008_folding [cell envelope] → r 1479 3 rvs complex [cytoplasm]

6703. r_1489_3_complex_formation
   KLMA_10008_folding [cell envelope] → r 1489 3 complex [cytoplasm]

6704. r_1490_4_fwd_complex_formation
   KLMA_10008_folding [cell envelope] → r 1490 4 fwd complex [cytoplasm]

6705. r_1490_4_rvs_complex_formation
   KLMA_10008_folding [cell envelope] → r 1490 4 rvs complex [cytoplasm]

6706. r_1492_2_fwd_complex_formation
   KLMA_10008_folding [cell envelope] → r 1492 2 fwd complex [cytoplasm]

6707. r_1492_2_rvs_complex_formation
   KLMA_10008_folding [cell envelope] → r 1492 2 rvs complex [cytoplasm]

6708. r_1493_3_fwd_complex_formation
   KLMA_10008_folding [cell envelope] → r 1493 3 fwd complex [cytoplasm]

6709. r_1493_3_rvs_complex_formation
   KLMA_10008_folding [cell envelope] → r 1493 3 rvs complex [cytoplasm]

6710. r_1494_3_fwd_complex_formation
   KLMA_10008_folding [cell envelope] → r 1494 3 fwd complex [cytoplasm]

6711. r_1494_3_rvs_complex_formation
   KLMA_10008_folding [cell envelope] → r 1494 3 rvs complex [cytoplasm]

6712. r_1584_2_fwd_complex_formation
   KLMA_10008_folding [cell envelope] → r 1584 2 fwd complex [cytoplasm]

6713. r_1584_2_rvs_complex_formation
   KLMA_10008_folding [cell envelope] → r 1584 2 rvs complex [cytoplasm]

6714. r_1643_2_fwd_complex_formation
   KLMA_10008_folding [cell envelope] → r 1643 2 fwd complex [cytoplasm]

6715. r_1643_2_rvs_complex_formation
   KLMA_10008_folding [cell envelope] → r 1643 2 rvs complex [cytoplasm]

6716. r_1644_2_fwd_complex_formation
   KLMA_10008_folding [cell envelope] → r 1644 2 fwd complex [cytoplasm]

6717. r_1644_2_rvs_complex_formation
   KLMA_10008_folding [cell envelope] → r 1644 2 rvs complex [cytoplasm]

6718. r_1658_2_fwd_complex_formation
   KLMA_10008_folding [cell envelope] → r 1658 2 fwd complex [cytoplasm]

6719. r_1658_2_rvs_complex_formation
   KLMA_10008_folding [cell envelope] → r 1658 2 rvs complex [cytoplasm]

6720. r_1661_2_fwd_complex_formation
   KLMA_10008_folding [cell envelope] → r 1661 2 fwd complex [cytoplasm]

6721. r_1661_2_rvs_complex_formation
   KLMA_10008_folding [cell envelope] → r 1661 2 rvs complex [cytoplasm]

6722. r_1666_2_fwd_complex_formation
   KLMA_10008_folding [cell envelope] → r 1666 2 fwd complex [cytoplasm]

6723. r_1666_2_rvs_complex_formation
   KLMA_10008_folding [cell envelope] → r 1666 2 rvs complex [cytoplasm]

6724. KLMA_10009 Signal peptidase (KLMA_10009_co_translation_TC_sec_SPC_complex)
   H2O [cytoplasm] + KLMA 10009 translocate 3 [cytoplasm] → KLMA_10009 [endoplasmic reticulum] + KLMA_10009_sp [endoplasmic reticulum]

6725. KLMA_10009_export sp to cytosol (KLMA_10009_export_sp_to_c)
   KLMA_10009_sp [endoplasmic reticulum] → KLMA 10009 sp [cytoplasm]

6726. KLMA_10009_M9_Survaliancecplx formation of misfoled protein_Yos9p_Hrd1p_Hrd3p (KLMA_10009_ERADL_sec_Sbh1p_Sss1p_Ssh1p_Cdc48p_Ubx2p_Ufd1p_Npl4p_complex)
   8 Ubiquitin for Transfer [cytoplasm] + KLMA_10009_M9_misf_G5 [endoplasmic reticulum] → 8 Ubiquitin [cytoplasm] + KLMA 10009 M9 misf G6 [cytoplasm]

6727. KLMA 10009 M9 ERAD sec Dsk2p Rad23p Png1p Uba1p complex (KLMA_10009_ERAD7A_sec_Dsk2p_Rad23p_Png1p_Uba1p_complex)
   KLMA 10009 M9 misf G6 [cytoplasm] → 2 N-acetyl-alpha-D-glucosamine 1-phosphate [cytoplasm] + 7 D-mannose [endoplasmic reticulum] + KLMA 10009 misfolding [cytoplasm]

6728. KLMA 10009 M8 GNG G4 mature LDSV Arf1p Sec3p Sec5p Sec6p Sec8p Sec10p Sec15p Exo70p Exo84p Sec4p Chc1p Clc1p (KLMA_10009_LDSV_sec_Arf1p_Sec3p_Sec5p_Sec6p_Sec8p_Sec10p_Sec15p_Exo70p_Exo84p_Sec4p_Chc1p_Clc1p_complex)
   H2O [cytoplasm] + GTP [cytoplasm] + KLMA 10009 M8 GNG G4 mature[Golgi] [Golgi] → H+ [cytoplasm] + phosphate [cytoplasm] + GDP [cytoplasm] + KLMA_10009_folding [cell envelope]

6729. r_1415_9_fwd_complex_formation
   KLMA_10009_folding [cell envelope] → r 1415 9 fwd complex [cytoplasm]

6730. r_1415_9_rvs_complex_formation
   KLMA_10009_folding [cell envelope] → r 1415 9 rvs complex [cytoplasm]

6731. r_1425_6_fwd_complex_formation
   KLMA_10009_folding [cell envelope] → r 1425 6 fwd complex [cytoplasm]

6732. r_1425_6_rvs_complex_formation
   KLMA_10009_folding [cell envelope] → r 1425 6 rvs complex [cytoplasm]

6733. r_1435_9_fwd_complex_formation
   KLMA_10009_folding [cell envelope] → r 1435 9 fwd complex [cytoplasm]

6734. r_1435_9_rvs_complex_formation
   KLMA_10009_folding [cell envelope] → r 1435 9 rvs complex [cytoplasm]

6735. r_1436_9_fwd_complex_formation
   KLMA_10009_folding [cell envelope] → r 1436 9 fwd complex [cytoplasm]

6736. r_1436_9_rvs_complex_formation
   KLMA_10009_folding [cell envelope] → r 1436 9 rvs complex [cytoplasm]

6737. r_1441_9_fwd_complex_formation
   KLMA_10009_folding [cell envelope] → r 1441 9 fwd complex [cytoplasm]

6738. r_1441_9_rvs_complex_formation
   KLMA_10009_folding [cell envelope] → r 1441 9 rvs complex [cytoplasm]

6739. r_1452_6_fwd_complex_formation
   KLMA_10009_folding [cell envelope] → r 1452 6 fwd complex [cytoplasm]

6740. r_1452_6_rvs_complex_formation
   KLMA_10009_folding [cell envelope] → r 1452 6 rvs complex [cytoplasm]

6741. r_1453_9_fwd_complex_formation
   KLMA_10009_folding [cell envelope] → r 1453 9 fwd complex [cytoplasm]

6742. r_1453_9_rvs_complex_formation
   KLMA_10009_folding [cell envelope] → r 1453 9 rvs complex [cytoplasm]

6743. r_1455_5_fwd_complex_formation
   KLMA_10009_folding [cell envelope] → r 1455 5 fwd complex [cytoplasm]

6744. r_1455_5_rvs_complex_formation
   KLMA_10009_folding [cell envelope] → r 1455 5 rvs complex [cytoplasm]

6745. r_1457_5_fwd_complex_formation
   KLMA_10009_folding [cell envelope] → r 1457 5 fwd complex [cytoplasm]

6746. r_1457_5_rvs_complex_formation
   KLMA_10009_folding [cell envelope] → r 1457 5 rvs complex [cytoplasm]

6747. r_1458_9_fwd_complex_formation
   KLMA_10009_folding [cell envelope] → r 1458 9 fwd complex [cytoplasm]

6748. r_1458_9_rvs_complex_formation
   KLMA_10009_folding [cell envelope] → r 1458 9 rvs complex [cytoplasm]

6749. r_1459_9_fwd_complex_formation
   KLMA_10009_folding [cell envelope] → r 1459 9 fwd complex [cytoplasm]

6750. r_1459_9_rvs_complex_formation
   KLMA_10009_folding [cell envelope] → r 1459 9 rvs complex [cytoplasm]

6751. r_1460_10_fwd_complex_formation
   KLMA_10009_folding [cell envelope] → r 1460 10 fwd complex [cytoplasm]

6752. r_1460_10_rvs_complex_formation
   KLMA_10009_folding [cell envelope] → r 1460 10 rvs complex [cytoplasm]

6753. r_1464_10_fwd_complex_formation
   KLMA_10009_folding [cell envelope] → r 1464 10 fwd complex [cytoplasm]

6754. r_1464_10_rvs_complex_formation
   KLMA_10009_folding [cell envelope] → r 1464 10 rvs complex [cytoplasm]

6755. r_1465_9_fwd_complex_formation
   KLMA_10009_folding [cell envelope] → r 1465 9 fwd complex [cytoplasm]

6756. r_1465_9_rvs_complex_formation
   KLMA_10009_folding [cell envelope] → r 1465 9 rvs complex [cytoplasm]

6757. r_1467_6_fwd_complex_formation
   KLMA_10009_folding [cell envelope] → r 1467 6 fwd complex [cytoplasm]

6758. r_1467_6_rvs_complex_formation
   KLMA_10009_folding [cell envelope] → r 1467 6 rvs complex [cytoplasm]

6759. r_1468_9_fwd_complex_formation
   KLMA_10009_folding [cell envelope] → r 1468 9 fwd complex [cytoplasm]

6760. r_1468_9_rvs_complex_formation
   KLMA_10009_folding [cell envelope] → r 1468 9 rvs complex [cytoplasm]

6761. r_1469_9_fwd_complex_formation
   KLMA_10009_folding [cell envelope] → r 1469 9 fwd complex [cytoplasm]

6762. r_1469_9_rvs_complex_formation
   KLMA_10009_folding [cell envelope] → r 1469 9 rvs complex [cytoplasm]

6763. r_1471_9_fwd_complex_formation
   KLMA_10009_folding [cell envelope] → r 1471 9 fwd complex [cytoplasm]

6764. r_1471_9_rvs_complex_formation
   KLMA_10009_folding [cell envelope] → r 1471 9 rvs complex [cytoplasm]

6765. r_1472_9_fwd_complex_formation
   KLMA_10009_folding [cell envelope] → r 1472 9 fwd complex [cytoplasm]

6766. r_1472_9_rvs_complex_formation
   KLMA_10009_folding [cell envelope] → r 1472 9 rvs complex [cytoplasm]

6767. r_1473_9_fwd_complex_formation
   KLMA_10009_folding [cell envelope] → r 1473 9 fwd complex [cytoplasm]

6768. r_1473_9_rvs_complex_formation
   KLMA_10009_folding [cell envelope] → r 1473 9 rvs complex [cytoplasm]

6769. r_1474_9_fwd_complex_formation
   KLMA_10009_folding [cell envelope] → r 1474 9 fwd complex [cytoplasm]

6770. r_1474_9_rvs_complex_formation
   KLMA_10009_folding [cell envelope] → r 1474 9 rvs complex [cytoplasm]

6771. r_1475_9_fwd_complex_formation
   KLMA_10009_folding [cell envelope] → r 1475 9 fwd complex [cytoplasm]

6772. r_1475_9_rvs_complex_formation
   KLMA_10009_folding [cell envelope] → r 1475 9 rvs complex [cytoplasm]

6773. r_1478_9_fwd_complex_formation
   KLMA_10009_folding [cell envelope] → r 1478 9 fwd complex [cytoplasm]

6774. r_1478_9_rvs_complex_formation
   KLMA_10009_folding [cell envelope] → r 1478 9 rvs complex [cytoplasm]

6775. r_1479_9_fwd_complex_formation
   KLMA_10009_folding [cell envelope] → r 1479 9 fwd complex [cytoplasm]

6776. r_1479_9_rvs_complex_formation
   KLMA_10009_folding [cell envelope] → r 1479 9 rvs complex [cytoplasm]

6777. r_1489_9_complex_formation
   KLMA_10009_folding [cell envelope] → r 1489 9 complex [cytoplasm]

6778. r_1490_11_fwd_complex_formation
   KLMA_10009_folding [cell envelope] → r 1490 11 fwd complex [cytoplasm]

6779. KLMA_10010_Post_translation_PSTA_sec_BIP_NEFS_complex
   15 ATP [cytoplasm] + 15 H2O [cytoplasm] + KLMA 10010 translocate 3 [cytoplasm] → 15 H+ [cytoplasm] + 15 ADP [cytoplasm] + 15 phosphate [cytoplasm] + KLMA_10010 [endoplasmic reticulum]

6780. KLMA_10010_Survaliancecplx formation of misfoled protein_Yos9p_Hrd1p_Hrd3p (KLMA_10010_ERADL_sec_Sbh1p_Sss1p_Ssh1p_Cdc48p_Ubx2p_Ufd1p_Npl4p_complex)
   8 Ubiquitin for Transfer [cytoplasm] + KLMA_10010_misf_G5 [endoplasmic reticulum] → 8 Ubiquitin [cytoplasm] + KLMA 10010 misf G6 [cytoplasm]

6781. KLMA 10010 mature LDSV Arf1p Sec3p Sec5p Sec6p Sec8p Sec10p Sec15p Exo70p Exo84p Sec4p Chc1p Clc1p (KLMA_10010_LDSV_sec_Arf1p_Sec3p_Sec5p_Sec6p_Sec8p_Sec10p_Sec15p_Exo70p_Exo84p_Sec4p_Chc1p_Clc1p_complex)
   H2O [cytoplasm] + GTP [cytoplasm] + KLMA 10010 mature[Golgi] [Golgi] → H+ [cytoplasm] + phosphate [cytoplasm] + GDP [cytoplasm] + KLMA_10010_folding [cell envelope]

6782. r_1414_3_fwd_complex_formation
   KLMA_10010_folding [cell envelope] → r 1414 3 fwd complex [cytoplasm]

6783. r_1414_3_rvs_complex_formation
   KLMA_10010_folding [cell envelope] → r 1414 3 rvs complex [cytoplasm]

6784. r_1415_4_fwd_complex_formation
   KLMA_10010_folding [cell envelope] → r 1415 4 fwd complex [cytoplasm]

6785. r_1415_4_rvs_complex_formation
   KLMA_10010_folding [cell envelope] → r 1415 4 rvs complex [cytoplasm]

6786. r_1435_4_fwd_complex_formation
   KLMA_10010_folding [cell envelope] → r 1435 4 fwd complex [cytoplasm]

6787. r_1435_4_rvs_complex_formation
   KLMA_10010_folding [cell envelope] → r 1435 4 rvs complex [cytoplasm]

6788. r_1436_4_fwd_complex_formation
   KLMA_10010_folding [cell envelope] → r 1436 4 fwd complex [cytoplasm]

6789. r_1436_4_rvs_complex_formation
   KLMA_10010_folding [cell envelope] → r 1436 4 rvs complex [cytoplasm]

6790. r_1441_4_fwd_complex_formation
   KLMA_10010_folding [cell envelope] → r 1441 4 fwd complex [cytoplasm]

6791. r_1441_4_rvs_complex_formation
   KLMA_10010_folding [cell envelope] → r 1441 4 rvs complex [cytoplasm]

6792. r_1447_3_fwd_complex_formation
   KLMA_10010_folding [cell envelope] → r 1447 3 fwd complex [cytoplasm]

6793. r_1447_3_rvs_complex_formation
   KLMA_10010_folding [cell envelope] → r 1447 3 rvs complex [cytoplasm]

6794. r_1459_4_fwd_complex_formation
   KLMA_10010_folding [cell envelope] → r 1459 4 fwd complex [cytoplasm]

6795. r_1459_4_rvs_complex_formation
   KLMA_10010_folding [cell envelope] → r 1459 4 rvs complex [cytoplasm]

6796. r_1460_5_fwd_complex_formation
   KLMA_10010_folding [cell envelope] → r 1460 5 fwd complex [cytoplasm]

6797. r_1460_5_rvs_complex_formation
   KLMA_10010_folding [cell envelope] → r 1460 5 rvs complex [cytoplasm]

6798. r_1471_4_fwd_complex_formation
   KLMA_10010_folding [cell envelope] → r 1471 4 fwd complex [cytoplasm]

6799. r_1471_4_rvs_complex_formation
   KLMA_10010_folding [cell envelope] → r 1471 4 rvs complex [cytoplasm]

6800. r_1472_4_fwd_complex_formation
   KLMA_10010_folding [cell envelope] → r 1472 4 fwd complex [cytoplasm]

6801. r_1472_4_rvs_complex_formation
   KLMA_10010_folding [cell envelope] → r 1472 4 rvs complex [cytoplasm]

6802. r_1479_4_fwd_complex_formation
   KLMA_10010_folding [cell envelope] → r 1479 4 fwd complex [cytoplasm]

6803. r_1479_4_rvs_complex_formation
   KLMA_10010_folding [cell envelope] → r 1479 4 rvs complex [cytoplasm]

6804. r_1489_4_complex_formation
   KLMA_10010_folding [cell envelope] → r 1489 4 complex [cytoplasm]

6805. r_1490_5_fwd_complex_formation
   KLMA_10010_folding [cell envelope] → r 1490 5 fwd complex [cytoplasm]

6806. r_1490_5_rvs_complex_formation
   KLMA_10010_folding [cell envelope] → r 1490 5 rvs complex [cytoplasm]

6807. r_1492_3_fwd_complex_formation
   KLMA_10010_folding [cell envelope] → r 1492 3 fwd complex [cytoplasm]

6808. r_1492_3_rvs_complex_formation
   KLMA_10010_folding [cell envelope] → r 1492 3 rvs complex [cytoplasm]

6809. r_1493_4_fwd_complex_formation
   KLMA_10010_folding [cell envelope] → r 1493 4 fwd complex [cytoplasm]

6810. r_1493_4_rvs_complex_formation
   KLMA_10010_folding [cell envelope] → r 1493 4 rvs complex [cytoplasm]

6811. r_1494_4_fwd_complex_formation
   KLMA_10010_folding [cell envelope] → r 1494 4 fwd complex [cytoplasm]

6812. r_1494_4_rvs_complex_formation
   KLMA_10010_folding [cell envelope] → r 1494 4 rvs complex [cytoplasm]

6813. r_1584_3_fwd_complex_formation
   KLMA_10010_folding [cell envelope] → r 1584 3 fwd complex [cytoplasm]

6814. r_1584_3_rvs_complex_formation
   KLMA_10010_folding [cell envelope] → r 1584 3 rvs complex [cytoplasm]

6815. r_1643_3_fwd_complex_formation
   KLMA_10010_folding [cell envelope] → r 1643 3 fwd complex [cytoplasm]

6816. r_1643_3_rvs_complex_formation
   KLMA_10010_folding [cell envelope] → r 1643 3 rvs complex [cytoplasm]

6817. r_1644_3_fwd_complex_formation
   KLMA_10010_folding [cell envelope] → r 1644 3 fwd complex [cytoplasm]

6818. r_1644_3_rvs_complex_formation
   KLMA_10010_folding [cell envelope] → r 1644 3 rvs complex [cytoplasm]

6819. r_1658_3_fwd_complex_formation
   KLMA_10010_folding [cell envelope] → r 1658 3 fwd complex [cytoplasm]

6820. r_1658_3_rvs_complex_formation
   KLMA_10010_folding [cell envelope] → r 1658 3 rvs complex [cytoplasm]

6821. r_1661_3_fwd_complex_formation
   KLMA_10010_folding [cell envelope] → r 1661 3 fwd complex [cytoplasm]

6822. r_1661_3_rvs_complex_formation
   KLMA_10010_folding [cell envelope] → r 1661 3 rvs complex [cytoplasm]

6823. r_1666_3_fwd_complex_formation
   KLMA_10010_folding [cell envelope] → r 1666 3 fwd complex [cytoplasm]

6824. r_1666_3_rvs_complex_formation
   KLMA_10010_folding [cell envelope] → r 1666 3 rvs complex [cytoplasm]

6825. KLMA_10024 Signal peptidase (KLMA_10024_co_translation_TC_sec_SPC_complex)
   H2O [cytoplasm] + KLMA 10024 translocate 3 [cytoplasm] → KLMA_10024 [endoplasmic reticulum] + KLMA_10024_sp [endoplasmic reticulum]

6826. KLMA_10024_export sp to cytosol (KLMA_10024_export_sp_to_c)
   KLMA_10024_sp [endoplasmic reticulum] → KLMA 10024 sp [cytoplasm]

6827. KLMA_10024_Survaliancecplx formation of misfoled protein_Yos9p_Hrd1p_Hrd3p (KLMA_10024_ERADL_sec_Sbh1p_Sss1p_Ssh1p_Cdc48p_Ubx2p_Ufd1p_Npl4p_complex)
   8 Ubiquitin for Transfer [cytoplasm] + KLMA_10024_misf_G5 [endoplasmic reticulum] → 8 Ubiquitin [cytoplasm] + KLMA 10024 misf G6 [cytoplasm]

6828. KLMA 10024 mature transportFromGolgiToOthercompartment (KLMA_10024_transportFromGolgiToOthercompartment)
   KLMA 10024 mature[Golgi] [Golgi] → KLMA_10024_folding [mitochondrial membrane]

6829. r_0177_5_complex_formation
   KLMA_10024_folding [mitochondrial membrane] → r 0177 5 complex [cytoplasm]

6830. KLMA_10032 Signal peptidase (KLMA_10032_co_translation_TC_sec_SPC_complex)
   H2O [cytoplasm] + KLMA 10032 translocate 3 [cytoplasm] → KLMA_10032 [endoplasmic reticulum] + KLMA_10032_sp [endoplasmic reticulum]

6831. KLMA_10032_export sp to cytosol (KLMA_10032_export_sp_to_c)
   KLMA_10032_sp [endoplasmic reticulum] → KLMA 10032 sp [cytoplasm]

6832. KLMA 10032 GPI G6 M9 ERADM sec Sbh1p Sss1p Ssh1p Cdc48p Ubx2p Ufd1p Npl4p complex (KLMA_10032_ERADM_sec_Sbh1p_Sss1p_Ssh1p_Cdc48p_Ubx2p_Ufd1p_Npl4p_complex)
   8 Ubiquitin for Transfer [cytoplasm] + KLMA_10032_GPI_G6_M9_misf_G5 [endoplasmic reticulum] → 8 Ubiquitin [cytoplasm] + KLMA 10032 GPI G6 M9 misf G6 [cytoplasm]

6833. KLMA 10032 GPI G6 M9 ERAD sec Dsk2p Rad23p Png1p Uba1p complex (KLMA_10032_ERAD7A_sec_Dsk2p_Rad23p_Png1p_Uba1p_complex)
   KLMA 10032 GPI G6 M9 misf G6 [cytoplasm] → 12 N-acetyl-alpha-D-glucosamine 1-phosphate [cytoplasm] + 42 D-mannose [endoplasmic reticulum] + KLMA 10032 misfolding [cytoplasm]

6834. KLMA 10032 GPI G6 M8 GNG G4 mature GLER COPI formation Arf1p Gea1p Gea2p Rer1p Erd2p Cop1p Sec26p Sec27p Sec21p Ret2p Sec28p Ret3p (KLMA_10032_GLER_COPI_formation_sec_Arf1p_Gea1p_Gea2p_Rer1p_Erd2p_Cop1p_Sec26p_Sec27p_Sec21p_Ret2p_Sec28p_Ret3p_complex)
   2 H2O [cytoplasm] + 2 GTP [cytoplasm] + KLMA 10032 GPI G6 M8 GNG G4 mature[Golgi] [Golgi] → 2 H+ [cytoplasm] + 2 phosphate [cytoplasm] + 2 GDP [cytoplasm] + KLMA 10032 GPI G6 M8 GNG G4 mature COPI G1 [cytoplasm]

6835. KLMA 10032 GPI G6 M8 GNG G4 mature GLER COPI uncoating and fission Rer1p Ret2p Cop1p Sec27p Sec21p Bet1p (KLMA_10032_GLER_COPI_uncoating_and_fission_sec_Rer1p_Ret2p_Cop1p_Sec27p_Sec21p_Bet1p_complex)
   KLMA 10032 GPI G6 M8 GNG G4 mature COPI G1 [cytoplasm] → KLMA_10032_mature [endoplasmic reticulum]